# De Novo Triacylglycerol Biosynthesis TG(i-21:0/a-21:0/17:0) (SMP0041178, PW042082)

Organism: Homo sapiens
Category: Metabolic

## Steps
1. NADH + Dihydroxyacetone phosphate + Hydrogen Ion => NAD + Glycerol 3-phosphate; catalyst: Glycerol-3-phosphate dehydrogenase [NAD(+)], cytoplasmic (GPD1)
2. Isoheneicosanoyl-CoA + Glycerol 3-phosphate => Coenzyme A + LPA(i-21:0/0:0); catalyst: Glycerol-3-phosphate acyltransferase 1, mitochondrial (GPAM)
3. Anteisoheneicosanoyl-CoA + LPA(i-21:0/0:0) => Coenzyme A + PA(i-21:0/a-21:0); catalyst: 1-acyl-sn-glycerol-3-phosphate acyltransferase alpha (AGPAT1)
4. Water + PA(i-21:0/a-21:0) => DG(i-21:0/a-21:0/0:0) + Phosphate; catalyst: Phosphatidate phosphatase LPIN1 (LPIN1)
5. Heptadecanoyl-CoA + DG(i-21:0/a-21:0/0:0) => TG(i-21:0/a-21:0/17:0) + Coenzyme A; catalyst: Diacylglycerol O-acyltransferase 1 (DGAT1)

## Linked pathways
Glycolysis via Dihydroxyacetone phosphate

## Proteins
Glycerol-3-phosphate acyltransferase 1, mitochondrial (GPAM, Q9HCL2); Glycerol-3-phosphate dehydrogenase [NAD(+)], cytoplasmic (GPD1, P21695); 1-acyl-sn-glycerol-3-phosphate acyltransferase alpha (AGPAT1, Q99943); Diacylglycerol O-acyltransferase 1 (DGAT1, O75907); Phosphatidate phosphatase LPIN1 (LPIN1, Q14693)

## Metabolites
Anteisoheneicosanoyl-CoA; Coenzyme A; DG(i-21:0/a-21:0/0:0); Dihydroxyacetone phosphate; Glycerol 3-phosphate; Heptadecanoyl-CoA; Hydrogen Ion; Isoheneicosanoyl-CoA; LPA(i-21:0/0:0); NAD; NADH; PA(i-21:0/a-21:0); Phosphate; TG(i-21:0/a-21:0/17:0); Water

## Summary
A triglyceride (TG, triacylglycerol, TAG, or triacylglyceride) is an ester derived from glycerol and three fatty acids. Triglycerides are the main constituents of body fat in humans and other animals, as well as vegetable fat. They are also present in the blood to enable the bidirectional transference of adipose fat and blood glucose from the liver, and are a major component of human skin oils. (Wikipedia) De novo biosynthesis of triglycerides is also known as the phosphatidic acid pathway, and it is mainly associated with the liver and adipose tissue. All membrane-localized enzymes are coloured dark green in the image. First, dihydroxyacetone phosphate (or glycerone phosphate) from glycolysis is used by the cytosolic enzyme glycerol-3-phosphate dehydrogenase [NAD(+)] to synthesize sn-glycerol 3-phosphate. Second, the mitochondrial outer membrane enzyme glycerol-3-phosphate acyltransferase esterifies an acyl-group to the sn-1 position of sn-glycerol 3-phosphate to form 1-acyl-sn-glycerol 3-phosphate (lysophosphatidic acid or LPA). The next three steps are localized to the endoplasmic reticulum membrane. The enzyme 1-acyl-sn-glycerol-3-phosphate acyltransferase converts LPA into phosphatidic acid (1,2-diacyl-sn-glycerol 3-phosphate) by esterifying an acyl-group to the sn-2 position of the glycerol backbone. Next, magnesium-dependent phosphatidate phosphatase catalyzes the conversion of phosphatidic acid into diacylglycerol. Last, the enzyme diacylglycerol O-acyltransferase synthesizes triacylglycerol from diacylglycerol and a fatty acyl-CoA.

## References
PMID 18238778, PMID 21873652, PMID 16214399, PMID 8944226, PMID 24549054, PMID 7772607, PMID 14702039, PMID 17974005